Metabolic pathways - Phaenicophaeus curvirostris (chestnut-breasted malkoha) (part 6 of 8)
KEGG pathway pcur01100
Organism: Phaenicophaeus curvirostris (chestnut-breasted malkoha) (Eukaryotes > Animals > Birds > other Neoaves)
The steps and any description are KEGG's general ones. This genome's genes are matched to them by orthology.
Only part of this genome's gene assignments is listed here.

Further reactions
- UMP <=> Uridine. dUTP + Uridine <=> dUDP + UMP (R02332). Catalysed by uridine kinase: 138717193, UCK2, UCKL1, UCK1.
- Riboflavin <=> FMN. FMN + H2O <=> Riboflavin + Orthophosphate (R00548, EC 3.1.3.2). Catalysed by tartrate-resistant acid phosphatase type 5: ACP5 (138734650).
- FAD <=> FMN. FAD + H2O <=> AMP + FMN (R00160, EC 3.6.1.9). Catalysed by ectonucleotide pyrophosphatase/phosphodiesterase family member 1/3: ENPP1, ENPP3.
- Thiamin diphosphate <=> Thiamin monophosphate. Thiamin diphosphate + H2O <=> Thiamin monophosphate + Orthophosphate (R00615, EC 3.6.1.15). Catalysed by nucleoside-triphosphatase: NTPCR.
- 1-Phosphatidyl-D-myo-inositol <=> Inositol 1-phosphate. 1-Phosphatidyl-D-myo-inositol + H2O <=> Inositol 1-phosphate + 1,2-Diacyl-sn-glycerol (R03332, EC 3.1.4.11). Catalysed by phosphatidylinositol phospholipase C, gamma-1: 138719427, PLCG1; phosphatidylinositol phospholipase C, delta: PLCD1, PLCD4, PLCD3; phosphatidylinositol phospholipase C, beta: PLCB1, PLCB4, 138720816; phosphatidylinositol phospholipase C, gamma-2: PLCG2; phosphatidylinositol phospholipase C, eta: PLCH1, PLCH2.
- Inositol 1-phosphate <=> myo-Inositol. Inositol 1-phosphate + H2O <=> myo-Inositol + Orthophosphate (R01185, EC 3.1.3.25). Catalysed by myo-inositol-1(or 4)-monophosphatase: IMPA2, IMPA1.
- 1-Phosphatidyl-D-myo-inositol <=> 1-Phosphatidyl-1D-myo-inositol 3-phosphate. ATP + 1-Phosphatidyl-D-myo-inositol <=> ADP + 1-Phosphatidyl-1D-myo-inositol 3-phosphate (R03362, EC 2.7.1.137, 2.7.1.154). Catalysed by phosphatidylinositol 3-kinase: PIK3C3 (138733089); phosphatidylinositol-4-phosphate 3-kinase: PIK3C2A (138721053), PIK3C2G (138723082), PIK3C2B (138730666).
- 1-Phosphatidyl-D-myo-inositol <=> 1-Phosphatidyl-1D-myo-inositol 3-phosphate. 1-Phosphatidyl-1D-myo-inositol 3-phosphate + H2O <=> 1-Phosphatidyl-D-myo-inositol + Orthophosphate (R03363, EC 3.1.3.64, 3.1.3.67). Catalysed by myotubularin: MTM1 (138726011); phosphatidylinositol-3,4,5-trisphosphate 3-phosphatase and dual-specificity protein phosphatase PTEN: PTEN (138723999).
- 1-Phosphatidyl-D-myo-inositol <=> 1-Phosphatidyl-1D-myo-inositol 4-phosphate. 1-Phosphatidyl-1D-myo-inositol 4-phosphate + H2O <=> 1-Phosphatidyl-D-myo-inositol + Orthophosphate (R11680, EC 3.1.3.-). Catalysed by phosphatidylinositol 4-phosphatase: SACM1L (138722143); phosphatidylinositol 4-phosphatase: INPP5F (138724039).
- 1-Phosphatidyl-1D-myo-inositol 4-phosphate <=> 1-Phosphatidyl-D-myo-inositol 4,5-bisphosphate. 1-Phosphatidyl-D-myo-inositol 4,5-bisphosphate + H2O <=> 1-Phosphatidyl-1D-myo-inositol 4-phosphate + Orthophosphate (R04404, EC 3.1.3.36). Catalysed by inositol polyphosphate 5-phosphatase INPP5B/F: OCRL (138726240), INPP5B (138730289); inositol polyphosphate 5-phosphatase INPP5E: INPP5E (138729092); synaptojanin: SYNJ2 (138717983), SYNJ1 (138728079).
- 1-Phosphatidyl-1D-myo-inositol 4-phosphate <=> 1-Phosphatidyl-1D-myo-inositol 3,4-bisphosphate. ATP + 1-Phosphatidyl-1D-myo-inositol 4-phosphate <=> ADP + 1-Phosphatidyl-1D-myo-inositol 3,4-bisphosphate (R05795, EC 2.7.1.154). Catalysed by phosphatidylinositol-4-phosphate 3-kinase: PIK3C2A, PIK3C2G, PIK3C2B.
- 1-Phosphatidyl-1D-myo-inositol 3,4-bisphosphate <=> 1-Phosphatidyl-1D-myo-inositol 3-phosphate. 1-Phosphatidyl-1D-myo-inositol 3,4-bisphosphate + H2O <=> 1-Phosphatidyl-1D-myo-inositol 3-phosphate + Orthophosphate (R07299, EC 3.1.3.66). Catalysed by inositol polyphosphate-4-phosphatase: INPP4B, INPP4A.
- (GlcN)1 (Ino(acyl)-P)1 (Man)3 (EtN)1 (P)1 <=> (GlcN)1 (Ino(acyl)-P)1 (Man)4 (EtN)1 (P)1. Dolichyl phosphate D-mannose + G00149 <=> Dolichyl phosphate + G00140 (R07129, EC 2.4.1.-). Catalysed by GPI mannosyltransferase 4: PIGZ (138724527).
- (GlcN)1 (Ino(acyl)-P)1 (Man)4 (EtN)1 (P)1 <=> (GlcN)1 (Ino(acyl)-P)1 (Man)4 (EtN)2 (P)2. Phosphatidylethanolamine + G00140 <=> 1,2-Diacyl-sn-glycerol + G00141 (R05923, EC 2.7.-.-). Catalysed by GPI ethanolamine phosphate transferase 2/3 subunit F: PIGF.
- (GlcN)1 (Ino(acyl)-P)1 (Man)4 (EtN)2 (P)2 <=> (GlcN)1 (Ino(acyl)-P)1 (Man)4 (EtN)3 (P)3. Phosphatidylethanolamine + G00141 <=> 1,2-Diacyl-sn-glycerol + G00151 (R05924, EC 2.7.-.-). Catalysed by GPI ethanolamine phosphate transferase 2/3 subunit F: PIGF; ethanolamine phosphate transferase 2 subunit G: PIGG.
- UDP-glucose <=> D-Glucose 1-phosphate. UDP-glucose + H2O <=> UMP + D-Glucose 1-phosphate (R00287, EC 3.6.1.9). Catalysed by ectonucleotide pyrophosphatase/phosphodiesterase family member 1/3: ENPP1, ENPP3.
- Sucrose <=> D-Glucose + D-Fructose. Sucrose + H2O <=> D-Fructose + D-Glucose (R00801, EC 3.2.1.20). Catalysed by lysosomal alpha-glucosidase: 138727716, GAA (138729058); neutral alpha-glucosidase C: GANC (138721195).
- D-Glucose 1-phosphate <=> alpha-D-Glucose 1,6-bisphosphate. 3-Phospho-D-glyceroyl phosphate + D-Glucose 1-phosphate <=> 3-Phospho-D-glycerate + alpha-D-Glucose 1,6-bisphosphate (R01660, EC 2.7.1.106). Catalysed by glucose-1,6-bisphosphate synthase: PGM2L1 (138735371).
- D-Glucuronolactone <=> D-Glucarate. D-Glucuronolactone + NAD+ + 2 H2O <=> D-Glucarate + NADH + H+ (R02957, EC 1.2.1.3). Catalysed by aldehyde dehydrogenase (NAD+): 138729465; aldehyde dehydrogenase family 9 member A1: ALDH9A1.
- L-Arabitol <=> L-Arabinose. L-Arabitol + NAD+ <=> L-Arabinose + NADH + H+ (R01758, EC 1.1.1.21). Catalysed by aldehyde reductase: 138722893, 138722914.
- L-Arabitol <=> L-Arabinose. L-Arabitol + NADP+ <=> L-Arabinose + NADPH + H+ (R01759, EC 1.1.1.21). Catalysed by aldehyde reductase: 138722893, 138722914.
- (GlcNAc)3 (Man)3 (Asn)1 <=> (GlcNAc)3 (LFuc)1 (Man)3 (Asn)1. GDP-L-fucose + G00014 <=> GDP + G10770 (R09319, EC 2.4.1.68). Catalysed by glycoprotein 6-alpha-L-fucosyltransferase: FUT8.
- (Gal)1 (GlcNAc)3 (LFuc)1 (Man)3 (Asn)1 <=> (Gal)1 (GlcNAc)2 (LFuc)1 (Man)3 (Asn)1. G13057 + H2O <=> N-Acetyl-D-glucosamine + G13058 (R09323, EC 3.2.1.52). Catalysed by hexosaminidase: 138727515, HEXD (138728844).
- Indole-3-acetaldehyde <=> Indole-3-acetate. Indole-3-acetaldehyde + NAD+ + H2O <=> Indole-3-acetate + NADH + H+ (R02678, EC 1.2.1.3). Catalysed by aldehyde dehydrogenase (NAD+): 138729465; aldehyde dehydrogenase family 9 member A1: ALDH9A1.
- 3,4-Dihydroxyphenylacetaldehyde <=> 3,4-Dihydroxyphenylacetate. 3,4-Dihydroxyphenylacetaldehyde + NAD+ + H2O <=> 3,4-Dihydroxyphenylacetate + NADH + H+ (R03300, EC 1.2.1.5). Catalysed by aldehyde dehydrogenase (NAD(P)+): 138720858.
- 3,4-Dihydroxyphenylacetaldehyde <=> 3,4-Dihydroxyphenylacetate. 3,4-Dihydroxyphenylacetaldehyde + NADP+ + H2O <=> 3,4-Dihydroxyphenylacetate + NADPH + H+ (R03302, EC 1.2.1.5). Catalysed by aldehyde dehydrogenase (NAD(P)+): 138720858.
- L-Kynurenine <=> 4-(2-Aminophenyl)-2,4-dioxobutanoate. L-Kynurenine + 2-Oxoglutarate <=> 4-(2-Aminophenyl)-2,4-dioxobutanoate + L-Glutamate (R01956, EC 2.6.1.7). Catalysed by kynurenine---oxoglutarate transaminase / cysteine-S-conjugate beta-lyase / glutamine---phenylpyruvate transaminase: KYAT3, KYAT1; kynurenine/2-aminoadipate aminotransferase: AADAT.
- 3-Hydroxyanthranilate <=> Cinnavalininate. 2 3-Hydroxyanthranilate + 4 Oxygen <=> Cinnavalininate + 2 Superoxide + 2 Hydrogen peroxide + 2 H+ (R02670, EC 1.11.1.6). Catalysed by catalase: CAT.
- Nicotinate D-ribonucleotide <=> Nicotinate. Nicotinate D-ribonucleotide + Diphosphate + ADP + Orthophosphate <=> Nicotinate + 5-Phospho-alpha-D-ribose 1-diphosphate + ATP + H2O + H+ (R01724, EC 6.3.4.21). Catalysed by nicotinate phosphoribosyltransferase: NAPRT (138719433).
- 1-Methylnicotinamide <=> N1-Methyl-4-pyridone-5-carboxamide. 1-Methylnicotinamide + Oxygen + H2O <=> N1-Methyl-4-pyridone-5-carboxamide + Hydrogen peroxide + H+ (R04085, EC 1.2.3.1). Catalysed by aldehyde oxidase: AOX1.
- 1-Methylnicotinamide <=> N1-Methyl-2-pyridone-5-carboxamide. 1-Methylnicotinamide + Oxygen + H2O <=> N1-Methyl-2-pyridone-5-carboxamide + Hydrogen peroxide + H+ (R08408, EC 1.2.3.1). Catalysed by aldehyde oxidase: AOX1.
- Nicotinate D-ribonucleotide <=> Deamino-NAD+. Deamino-NAD+ + H2O <=> AMP + Nicotinate D-ribonucleotide (R03004, EC 3.6.1.22, 3.6.1.9). Catalysed by ectonucleotide pyrophosphatase/phosphodiesterase family member 1/3: ENPP1, ENPP3; NAD+ diphosphatase: NUDT13 (138724109), NUDT12 (138733323).
- Nicotinate D-ribonucleotide <=> Nicotinate D-ribonucleoside. Nicotinate D-ribonucleotide + H2O <=> Nicotinate D-ribonucleoside + Orthophosphate (R03346, EC 3.1.3.5). Catalysed by 5'-nucleotidase: NT5C1B, 138721090, NT5C2, NT5M, NT5C1A, 138731662; 5'-nucleotidase: NT5E.
- Nicotinate D-ribonucleotide <=> Nicotinate D-ribonucleoside. Nicotinate D-ribonucleotide + ADP <=> Nicotinate D-ribonucleoside + ATP (R03347, EC 2.7.1.173). Catalysed by nicotinamide/nicotinate riboside kinase: 138725794, NMRK2 (138731912), NMRK1 (138733732).
- NAD+ <=> Nicotinamide. NAD+ + H2O <=> Nicotinamide + ADP-ribose (R00102, EC 3.2.2.6). Catalysed by ADP-ribosyl cyclase 2: 138720251.
- NAD+ <=> NADP+. ATP + NAD+ <=> ADP + NADP+ (R00104, EC 2.7.1.23). Catalysed by NAD+ kinase: NADK (138730056).
- NAD+ <=> Nicotinamide. NAD+ + Histone N6-acetyl-L-lysine + H2O <=> Nicotinamide + Histone-L-lysine + O-Acetyl-ADP-ribose + H+ (R10633, EC 2.3.1.286). Catalysed by NAD-dependent protein deacetylase sirtuin 3: SIRT3 (138720805); NAD-dependent protein deacetylase sirtuin 5: SIRT5 (138718955).
- NAD+ <=> Nicotinamide. NAD+ + Protein N6-acetyl-L-lysine + H2O <=> Nicotinamide + Protein lysine + O-Acetyl-ADP-ribose + H+ (R10634, EC 2.3.1.286). Catalysed by NAD-dependent protein deacetylase sirtuin 3: SIRT3; NAD-dependent protein deacetylase sirtuin 5: SIRT5.
- NAD+ <=> NADP+. NADPH + NAD+ + H+ <=> NADP+ + NADH + H+ (R13176, EC 7.1.1.1). Catalysed by proton-translocating NAD(P)+ transhydrogenase: NNT (138733734).
- dGDP <=> dGTP. dGTP + Pyruvate <=> dGDP + Phosphoenolpyruvate (R01858, EC 2.7.1.40). Catalysed by pyruvate kinase: PKM.
- dCDP <=> dCMP. ATP + dCMP <=> ADP + dCDP (R01665, EC 2.7.4.14). Catalysed by UMP-CMP kinase: CMPK1.
- Links Enzyme N6-(lipoyl)lysine + 4-Methyl-2-oxopentanoate and [Dihydrolipoyllysine-residue (2-methylpropanoyl)transferase] S-(3-methylbutanoyl)dihydrolipoyllysine. 4-Methyl-2-oxopentanoate + Enzyme N6-(lipoyl)lysine <=> [Dihydrolipoyllysine-residue (2-methylpropanoyl)transferase] S-(3-methylbutanoyl)dihydrolipoyllysine + CO2 (R01702, EC 1.2.4.4). Catalysed by 2-oxoisovalerate dehydrogenase E1 component subunit alpha: BCKDHA.
- L-Arginine <=> N(omega)-Hydroxyarginine. L-Arginine + Oxygen + NADPH + H+ <=> N(omega)-Hydroxyarginine + NADP+ + H2O (R00558, EC 1.14.13.39). Catalysed by nitric-oxide synthase, brain: NOS1 (138727940); nitric-oxide synthase, inducible: NOS2 (138729494).
- N(omega)-Hydroxyarginine <=> Nitric oxide. NADPH + 2 N(omega)-Hydroxyarginine + 2 Oxygen + H+ <=> NADP+ + 2 Nitric oxide + 2 L-Citrulline + 2 H2O (R00111, EC 1.14.13.39). Catalysed by nitric-oxide synthase, brain: NOS1; nitric-oxide synthase, inducible: NOS2.
- 4-Guanidinobutanoate <=> 4-Aminobutanoate. L-Arginine + 4-Aminobutanoate <=> L-Ornithine + 4-Guanidinobutanoate (R01989, EC 2.1.4.1). Catalysed by glycine amidinotransferase: GATM.
- 4-Aminobutanoate <=> Homocarnosine. Homocarnosine + H2O <=> 4-Aminobutanoate + L-Histidine (R01992, EC 3.4.13.18, 3.4.13.20). Catalysed by beta-Ala-His dipeptidase: CNDP1; cytosolic nonspecific dipeptidase: CNDP2.
- D-Arginine <=> 5-Guanidino-2-oxopentanoate. D-Arginine + H2O + Oxygen <=> 5-Guanidino-2-oxopentanoate + Ammonia + Hydrogen peroxide (R02923, EC 1.4.3.3). Catalysed by D-amino-acid oxidase: DAO.
- L-Citrulline <=> L-Arginine. 2 L-Arginine + 4 Oxygen + 3 NADPH + 3 H+ <=> 2 Nitric oxide + 2 L-Citrulline + 3 NADP+ + 4 H2O (R00557, EC 1.14.13.39). Catalysed by nitric-oxide synthase, brain: NOS1; nitric-oxide synthase, inducible: NOS2.
- Pyridoxamine phosphate <=> Pyridoxamine. ATP + Pyridoxamine <=> ADP + Pyridoxamine phosphate (R02493, EC 2.7.1.35). Catalysed by pyridoxine kinase: PDXK.
- Pyridoxamine phosphate <=> Pyridoxamine. Pyridoxamine + Orthophosphate <=> Pyridoxamine phosphate + H2O (R02494, EC 3.1.3.74). Catalysed by pyridoxal phosphatase: PDXP; pyridoxal phosphate phosphatase PHOSPHO2: PHOSPHO2.
- D-Gluconic acid <=> 6-Phospho-D-gluconate. ATP + D-Gluconic acid <=> ADP + 6-Phospho-D-gluconate (R01737, EC 2.7.1.12). Catalysed by gluconokinase: IDNK (138733125).
- Tryptamine <=> Indole-3-acetaldehyde. Tryptamine + H2O + Oxygen <=> Indole-3-acetaldehyde + Ammonia + Hydrogen peroxide (R02173, EC 1.4.3.4). Catalysed by monoamine oxidase: 138728989, MAOB.
- Pregnenolone <=> 3beta-Hydroxypregn-5-en-20-one sulfate. Pregnenolone + Sulfate <=> 3beta-Hydroxypregn-5-en-20-one sulfate + H2O (R08942, EC 3.1.6.2). Catalysed by steryl-sulfatase: STS.
- 11beta-Hydroxyandrost-4-ene-3,17-dione <=> Adrenosterone. 11beta-Hydroxyandrost-4-ene-3,17-dione + NADP+ <=> Adrenosterone + NADPH + H+ (R04758, EC 1.1.1.146). Catalysed by corticosteroid 11-beta-dehydrogenase isozyme 1: 138730471, 138730715, HSD11B1L.
- Androstenedione <=> 5alpha-Androstane-3,17-dione. 5alpha-Androstane-3,17-dione + NADP+ <=> Androstenedione + NADPH + H+ (R10242, EC 1.3.1.22). Catalysed by 3-oxo-5-alpha-steroid 4-dehydrogenase 2: SRD5A2; 3-oxo-5-alpha-steroid 4-dehydrogenase 3 / polyprenol reductase: SRD5A3.
- Dehydroepiandrosterone <=> Dehydroepiandrosterone sulfate. Dehydroepiandrosterone sulfate + H2O <=> Dehydroepiandrosterone + Sulfate (R03404, EC 3.1.6.2). Catalysed by steryl-sulfatase: STS.
- Estrone <=> Estradiol-17beta. Estradiol-17beta + NAD+ <=> Estrone + NADH + H+ (R02352, EC 1.1.1.62). Catalysed by 17beta-estradiol 17-dehydrogenase: HSD17B1 (138731130); 17beta-estradiol 17-dehydrogenase / very-long-chain 3-oxoacyl-CoA reductase: HSD17B12 (138721162); 17beta-estradiol 17-dehydrogenase / 3alpha(17beta)-hydroxysteroid dehydrogenase (NAD+): HSD17B2.
- Estriol <=> 16alpha-Hydroxyestrone. Estriol + NAD+ <=> 16alpha-Hydroxyestrone + NADH + H+ (R04681, EC 1.1.1.62). Catalysed by 17beta-estradiol 17-dehydrogenase: HSD17B1; 17beta-estradiol 17-dehydrogenase / very-long-chain 3-oxoacyl-CoA reductase: HSD17B12; 17beta-estradiol 17-dehydrogenase / 3alpha(17beta)-hydroxysteroid dehydrogenase (NAD+): HSD17B2.
- Estriol <=> 16alpha-Hydroxyestrone. Estriol + NADP+ <=> 16alpha-Hydroxyestrone + NADPH + H+ (R04682, EC 1.1.1.62). Catalysed by 17beta-estradiol 17-dehydrogenase: HSD17B1; 17beta-estradiol 17-dehydrogenase / very-long-chain 3-oxoacyl-CoA reductase: HSD17B12; 17beta-estradiol 17-dehydrogenase / 3alpha(17beta)-hydroxysteroid dehydrogenase (NAD+): HSD17B2.
- Estrone <=> Estradiol-17beta. Estradiol-17beta + NADP+ <=> Estrone + NADPH + H+ (R02353, EC 1.1.1.62). Catalysed by 17beta-estradiol 17-dehydrogenase: HSD17B1; 17beta-estradiol 17-dehydrogenase / very-long-chain 3-oxoacyl-CoA reductase: HSD17B12; 17beta-estradiol 17-dehydrogenase / 3alpha(17beta)-hydroxysteroid dehydrogenase (NAD+): HSD17B2.
- Thymidine <=> dTMP. ATP + Thymidine <=> ADP + dTMP (R01567, EC 2.7.1.21). Catalysed by thymidine kinase: TK1 (138729002).
- dTMP <=> dTDP. dTDP + H2O <=> dTMP + Orthophosphate (R02092, EC 3.6.1.5). Catalysed by apyrase: 138729131.
- dTDP <=> dTTP. dTTP + H2O <=> dTDP + Orthophosphate (R02095, EC 3.6.1.5). Catalysed by apyrase: 138729131.
- dTTP <=> dTMP. dTTP + H2O <=> dTMP + Diphosphate (R11323, EC 3.6.1.9). Catalysed by ectonucleotide pyrophosphatase/phosphodiesterase family member 1/3: ENPP1, ENPP3.
- Thymidine <=> dTMP. dTMP + H2O <=> Thymidine + Orthophosphate (R01569, EC 3.1.3.5, 3.1.3.89). Catalysed by 5'-nucleotidase: NT5C1B, 138721090, NT5C2, NT5M, NT5C1A, 138731662; 5'-deoxynucleotidase: HDDC2; 5'-nucleotidase: NT5E.
- Thomsen-Friedenreich antigen <=> Sialyl T antigen. CMP-N-acetylneuraminate + Thomsen-Friedenreich antigen <=> CMP + Sialyl T antigen (R05913, EC 2.4.3.4). Catalysed by beta-galactoside alpha-2,3-sialyltransferase (sialyltransferase 4B): ST3GAL2 (138726729).
- Sialyl T antigen <=> (Gal)1 (GalNAc)1 (Neu5Ac)2 (Ser/Thr)1. CMP-N-acetylneuraminate + Sialyl T antigen <=> CMP + G00027 (R05914, EC 2.4.3.7). Catalysed by N-acetylgalactosaminide alpha-2,6-sialyltransferase (sialyltransferase 7D): ST6GALNAC4 (138729252).
- (GalNAc)1 (GlcNAc)1 (Ser/Thr)1 <=> (Gal)1 (GalNAc)1 (GlcNAc)1 (Ser/Thr)1. UDP-D-galactose + G00031 <=> UDP + G00032 (R07628, EC 2.4.1.-). Catalysed by beta-1,4-galactosyltransferase 5: B4GALT5.
- Biotin <=> Biotinyl-5'-AMP. ATP + Biotin <=> Diphosphate + Biotinyl-5'-AMP (R01074, EC 6.3.4.10, 6.3.4.11, 6.3.4.15, 6.3.4.9). Catalysed by biotin---protein ligase: HLCS (138728392).
- Biotinyl-5'-AMP <=> Holo-[carboxylase]. Biotinyl-5'-AMP + Apo-[carboxylase] <=> AMP + Holo-[carboxylase] (R05145, EC 6.3.4.10, 6.3.4.11, 6.3.4.15, 6.3.4.9). Catalysed by biotin---protein ligase: HLCS.
- HCO3- <=> CO2. HCO3- + H+ <=> CO2 + H2O (R10092, EC 4.2.1.1). Catalysed by carbonic anhydrase: CA7 (138726766); carbonic anhydrase 2: 138719242.
- Maltose <=> D-Glucose. Maltose + H2O <=> 2 D-Glucose (R00028, EC 3.2.1.20). Catalysed by lysosomal alpha-glucosidase: 138727716, GAA; neutral alpha-glucosidase C: GANC.
- S-Adenosyl-L-homocysteine <=> S-Adenosyl-L-methionine. S-Adenosyl-L-methionine + Glycine <=> S-Adenosyl-L-homocysteine + Sarcosine (R00367, EC 2.1.1.20). Catalysed by glycine N-methyltransferase: GNMT (138717108).
- 6-Pyruvoyltetrahydropterin <=> 6-Lactoyl-5,6,7,8-tetrahydropterin. 6-Lactoyl-5,6,7,8-tetrahydropterin + NADP+ <=> 6-Pyruvoyltetrahydropterin + NADPH + H+ (R04285, EC 1.1.1.184, 1.1.1.21). Catalysed by aldehyde reductase: 138722893, 138722914; carbonyl reductase 1: 138728523.
- 6-Lactoyl-5,6,7,8-tetrahydropterin <=> Tetrahydrobiopterin. Tetrahydrobiopterin + NADP+ <=> 6-Lactoyl-5,6,7,8-tetrahydropterin + NADPH + H+ (R01813, EC 1.1.1.153). Catalysed by sepiapterin reductase: SPR.
- Tetrahydrobiopterin <=> Dihydrobiopterin. Dihydrobiopterin + NADH + H+ <=> Tetrahydrobiopterin + NAD+ (R01793, EC 1.5.1.34). Catalysed by dihydropteridine reductase: QDPR (138720237).
- 7,8-Dihydrobiopterin <=> Sepiapterin. 7,8-Dihydrobiopterin + NADP+ <=> Sepiapterin + NADPH + H+ (R02975, EC 1.1.1.153, 1.1.1.184). Catalysed by sepiapterin reductase: SPR; carbonyl reductase 1: 138728523.
- Tetrahydrobiopterin <=> Dihydrobiopterin. Dihydrobiopterin + NADPH + H+ <=> Tetrahydrobiopterin + NADP+ (R01794, EC 1.5.1.34). Catalysed by dihydropteridine reductase: QDPR.
- Tetrahydrobiopterin <=> 4a-Hydroxytetrahydrobiopterin. L-Tyrosine + Tetrahydrobiopterin + Oxygen <=> 3,4-Dihydroxy-L-phenylalanine + 4a-Hydroxytetrahydrobiopterin (R07212, EC 1.14.16.2). Catalysed by tyrosine 3-monooxygenase: TH, 138734989.
- Tetrahydrobiopterin <=> 4a-Hydroxytetrahydrobiopterin. L-Tryptophan + Tetrahydrobiopterin + Oxygen <=> 5-Hydroxy-L-tryptophan + 4a-Hydroxytetrahydrobiopterin (R07213, EC 1.14.16.4). Catalysed by tryptophan 5-monooxygenase: TPH2, TPH1.
- Tetrahydrobiopterin <=> 6-(1'-Hydroxy-2'-oxopropyl)-tetrahydropterin. Tetrahydrobiopterin + NADP+ <=> 6-(1'-Hydroxy-2'-oxopropyl)-tetrahydropterin + NADPH + H+ (R11764, EC 1.1.1.21). Catalysed by aldehyde reductase: 138722893, 138722914.
- 6-(1'-Hydroxy-2'-oxopropyl)-tetrahydropterin <=> 6-Pyruvoyltetrahydropterin. 6-(1'-Hydroxy-2'-oxopropyl)-tetrahydropterin + NADP+ <=> 6-Pyruvoyltetrahydropterin + NADPH + H+ (R11763, EC 1.1.1.153). Catalysed by sepiapterin reductase: SPR.
- N-Acetylneuraminate <=> N-Acetyl-D-mannosamine. N-Acetylneuraminate <=> N-Acetyl-D-mannosamine + Pyruvate (R01811, EC 4.1.3.3). Catalysed by N-acetylneuraminate lyase: NPL (138723497).
- Tyramine <=> 4-Hydroxyphenylacetaldehyde. Tyramine + H2O + Oxygen <=> 4-Hydroxyphenylacetaldehyde + Ammonia + Hydrogen peroxide (R02382, EC 1.4.3.4). Catalysed by monoamine oxidase: 138728989, MAOB.
- Very-long-chain acyl-CoA <=> Very-long-chain trans-2,3-dehydroacyl-CoA. Very-long-chain acyl-CoA + NADP+ <=> Very-long-chain trans-2,3-dehydroacyl-CoA + NADPH + H+ (R10828, EC 1.3.1.93). Catalysed by very-long-chain enoyl-CoA reductase: 138723201.
- Sphinganine <=> Sphinganine 1-phosphate. ATP + Sphinganine <=> ADP + Sphinganine 1-phosphate (R02976, EC 2.7.1.91). Catalysed by sphingosine kinase: SPHK1.
- Sphinganine 1-phosphate <=> Ethanolamine phosphate. Sphinganine 1-phosphate <=> Ethanolamine phosphate + Hexadecanal (R02464, EC 4.1.2.27). Catalysed by sphinganine-1-phosphate aldolase: SGPL1.
- Ethanolamine phosphate <=> Acetaldehyde. Ethanolamine phosphate + H2O <=> Acetaldehyde + Ammonia + Orthophosphate (R00748, EC 4.2.3.2). Catalysed by ethanolamine-phosphate phospho-lyase: ETNPPL (138719931).
- Sphinganine <=> Dihydroceramide. Dihydroceramide + H2O <=> Fatty acid + Sphinganine (R06518, EC 3.5.1.23). Catalysed by dihydroceramidase: ACER3 (138735334); acid ceramidase: ASAH1; neutral ceramidase: ASAH2.
- Sphinganine <=> Sphinganine 1-phosphate. Sphinganine 1-phosphate + H2O <=> Sphinganine + Orthophosphate (R06520, EC 3.1.3.4). Catalysed by phospholipid phosphatase: PLPP3, PLPP2, PLPP1.
- Phytosphingosine <=> Phytoceramide. Phytoceramide + H2O <=> Fatty acid + Phytosphingosine (R06528, EC 3.5.1.23). Catalysed by acid ceramidase: ASAH1; neutral ceramidase: ASAH2.
- N-Acylsphingosine <=> Ceramide 1-phosphate. ATP + N-Acylsphingosine <=> ADP + Ceramide 1-phosphate (R01495, EC 2.7.1.138). Catalysed by ceramide kinase: CERK (138716708).
- N-Acylsphingosine <=> Sphingosine. Acyl-CoA + Sphingosine <=> CoA + N-Acylsphingosine (R01496, EC 2.3.1.297, 2.3.1.298, 2.3.1.299). Catalysed by sphingoid base N-stearoyltransferase: CERS1; very-long-chain ceramide synthase / ultra-long-chain ceramide synthase: CERS3.
- Sphingosine <=> Sphingosine 1-phosphate. Sphingosine 1-phosphate + H2O <=> Sphingosine + Orthophosphate (R06521, EC 3.1.3.4). Catalysed by phospholipid phosphatase: PLPP3, PLPP2, PLPP1.
- Sphingosine <=> Psychosine. Psychosine + H2O <=> D-Galactose + Sphingosine (R13179, EC 3.2.1.46). Catalysed by galactosylceramidase: GALC (138721492).
- N-Acylsphingosine <=> Glucosylceramide. Glucosylceramide + H2O <=> D-Glucose + N-Acylsphingosine (R01498, EC 3.2.1.45). Catalysed by non-lysosomal glucosylceramidase: GBA2 (138733333).
- N-Acylsphingosine <=> Sphingomyelin. Sphingomyelin + H2O <=> N-Acylsphingosine + Choline phosphate (R02541, EC 3.1.4.12). Catalysed by sphingomyelin phosphodiesterase 2: SMPD2 (138730632); sphingomyelin phosphodiesterase 3: SMPD3 (138726623); sphingomyelin phosphodiesterase 4: SMPD4 (138728237).
- N-Acylsphingosine <=> Galactosylceramide. Galactosylceramide + H2O <=> D-Galactose + N-Acylsphingosine (R03617, EC 3.2.1.46). Catalysed by galactosylceramidase: GALC.
- Galactosylceramide <=> GM4. Galactosylceramide + N-Acetylneuraminate <=> GM4 + H2O (R04018, EC 3.2.1.18). Catalysed by sialidase-2/3/4: NEU4 (138724687), NEU2 (138724791).
- Galactosylceramide <=> Sulfatide. Sulfatide + H2O <=> Galactosylceramide + Sulfate (R04856, EC 3.1.6.8). Catalysed by arylsulfatase A: ARSA (138723947).
- N-Acylsphingosine <=> Ceramide 1-phosphate. Ceramide 1-phosphate + H2O <=> N-Acylsphingosine + Orthophosphate (R06522, EC 3.1.3.4). Catalysed by phospholipid phosphatase: PLPP3, PLPP2, PLPP1.
- N-Acylsphingosine <=> Sphingomyelin. N-Acylsphingosine + Phosphatidylcholine <=> Sphingomyelin + 1,2-Diacyl-sn-glycerol (R08969, EC 2.7.8.27). Catalysed by sphingomyelin synthase / ceramide phosphoethanolamine synthase / phosphatidylethanolamine phospholipase C: SGMS2 (138719936), SGMS1 (138724126).
- S-(Hydroxymethyl)glutathione <=> S-Formylglutathione. S-(Hydroxymethyl)glutathione + NAD+ <=> S-Formylglutathione + NADH + H+ (R06983, EC 1.1.1.284). Catalysed by S-(hydroxymethyl)glutathione dehydrogenase / alcohol dehydrogenase: 138719961.
- S-Formylglutathione <=> Formate. S-Formylglutathione + H2O <=> Formate + Glutathione (R00527, EC 3.1.2.12). Catalysed by S-formylglutathione hydrolase: ESD (138733714).
- (GalNAc)2 (GlcA)1 (S)2 <=> DWA-2. G12336 + H2O <=> DWA-2 + N-Acetylgalactosamine 4-sulfate (R07825, EC 3.2.1.35). Catalysed by hyaluronoglucosaminidase: HYAL3.
- Molybdoenzyme molybdenum cofactor <=> Thio-molybdenum cofactor. Molybdoenzyme molybdenum cofactor + L-Cysteine + Reduced acceptor + H+ <=> Thio-molybdenum cofactor + L-Alanine + H2O + Acceptor (R11583, EC 2.8.1.9). Catalysed by molybdenum cofactor sulfurtransferase: MOCOS (138718483).
- Dopamine <=> 3,4-Dihydroxyphenylacetaldehyde. Dopamine + H2O + Oxygen <=> 3,4-Dihydroxyphenylacetaldehyde + Ammonia + Hydrogen peroxide (R04300, EC 1.4.3.4). Catalysed by monoamine oxidase: 138728989, MAOB.
- Dopamine <=> 3-Methoxytyramine. S-Adenosyl-L-methionine + Dopamine <=> S-Adenosyl-L-homocysteine + 3-Methoxytyramine (R04301, EC 2.1.1.6). Catalysed by catechol O-methyltransferase: COMT (138728078).
- 3-Methoxytyramine <=> 3-Methoxy-4-hydroxyphenylacetaldehyde. 3-Methoxytyramine + H2O + Oxygen <=> 3-Methoxy-4-hydroxyphenylacetaldehyde + Hydrogen peroxide + Ammonia (R04890, EC 1.4.3.4). Catalysed by monoamine oxidase: 138728989, MAOB.
- 3-Methoxy-4-hydroxyphenylacetaldehyde <=> Homovanillate. 3-Methoxy-4-hydroxyphenylacetaldehyde + NAD+ + H2O <=> Homovanillate + NADH + H+ (R04888, EC 1.2.1.5). Catalysed by aldehyde dehydrogenase (NAD(P)+): 138720858.
- Homovanillate <=> 3,4-Dihydroxyphenylacetate. S-Adenosyl-L-methionine + 3,4-Dihydroxyphenylacetate <=> S-Adenosyl-L-homocysteine + Homovanillate (R03304, EC 2.1.1.6). Catalysed by catechol O-methyltransferase: COMT.
- 3-Methoxy-4-hydroxyphenylacetaldehyde <=> Homovanillate. 3-Methoxy-4-hydroxyphenylacetaldehyde + NADP+ + H2O <=> Homovanillate + NADPH + H+ (R04889, EC 1.2.1.5). Catalysed by aldehyde dehydrogenase (NAD(P)+): 138720858.
- gamma-L-Glutamyl-L-cysteine <=> 5-Oxoproline + L-Cysteine (R02743, EC 4.3.2.9). Catalysed by gamma-glutamylcyclotransferase: GGCT (138722191).
- Propanoate <=> Propanoyl-CoA. ATP + Propanoate + CoA <=> AMP + Diphosphate + Propanoyl-CoA (R00925, EC 6.2.1.1, 6.2.1.17). Catalysed by acetyl-CoA synthetase: ACSS1, 138721429, ACSS2; propionyl-CoA synthetase: ACSS3 (138721293).
- D-Tagatose 6-phosphate <=> D-Tagatose 1,6-bisphosphate. D-Tagatose 6-phosphate + ATP <=> D-Tagatose 1,6-bisphosphate + ADP (R03236, EC 2.7.1.11). Catalysed by 6-phosphofructokinase 1: PFKP, PFKL, PFKM.
- D-Tagatose 6-phosphate <=> D-Tagatose 1,6-bisphosphate. CTP + D-Tagatose 6-phosphate <=> CDP + D-Tagatose 1,6-bisphosphate (R03237, EC 2.7.1.11). Catalysed by 6-phosphofructokinase 1: PFKP, PFKL, PFKM.
- D-Tagatose 6-phosphate <=> D-Tagatose 1,6-bisphosphate. UTP + D-Tagatose 6-phosphate <=> UDP + D-Tagatose 1,6-bisphosphate (R03238, EC 2.7.1.11). Catalysed by 6-phosphofructokinase 1: PFKP, PFKL, PFKM.
- D-Tagatose 6-phosphate <=> D-Tagatose 1,6-bisphosphate. ITP + D-Tagatose 6-phosphate <=> IDP + D-Tagatose 1,6-bisphosphate (R03239, EC 2.7.1.11). Catalysed by 6-phosphofructokinase 1: PFKP, PFKL, PFKM.
- D-myo-Inositol 1,4,5-trisphosphate <=> 1D-myo-Inositol 1,4-bisphosphate. D-myo-Inositol 1,4,5-trisphosphate + H2O <=> 1D-myo-Inositol 1,4-bisphosphate + Orthophosphate (R03394, EC 3.1.3.56). Catalysed by inositol polyphosphate 5-phosphatase INPP5J/K: INPP5K.
- myo-Inositol 4-phosphate <=> myo-Inositol. myo-Inositol 4-phosphate + H2O <=> myo-Inositol + Orthophosphate (R01186, EC 3.1.3.25). Catalysed by myo-inositol-1(or 4)-monophosphatase: IMPA2, IMPA1.
- 1D-myo-Inositol 1,3,4,5-tetrakisphosphate <=> 1D-myo-Inositol 1,3,4-trisphosphate. ATP + 1D-myo-Inositol 1,3,4-trisphosphate <=> ADP + 1D-myo-Inositol 1,3,4,5-tetrakisphosphate (R03428, EC 2.7.1.159). Catalysed by inositol-1,3,4-trisphosphate 5/6-kinase / inositol-tetrakisphosphate 1-kinase: ITPK1.
- D-myo-Inositol 1,4,5-trisphosphate <=> 1D-myo-Inositol 1,4,5,6-tetrakisphosphate. ATP + D-myo-Inositol 1,4,5-trisphosphate <=> ADP + 1D-myo-Inositol 1,4,5,6-tetrakisphosphate (R05800, EC 2.7.1.151). Catalysed by inositol-polyphosphate multikinase: IPMK.
- 1D-myo-Inositol 1,4,5,6-tetrakisphosphate <=> 1D-myo-Inositol 1,3,4,5,6-pentakisphosphate. ATP + 1D-myo-Inositol 1,4,5,6-tetrakisphosphate <=> ADP + 1D-myo-Inositol 1,3,4,5,6-pentakisphosphate (R05801, EC 2.7.1.151). Catalysed by inositol-polyphosphate multikinase: IPMK.
- 4-Aminobutyraldehyde <=> 4-Aminobutanoate. 4-Aminobutyraldehyde + NADP+ + H2O <=> 4-Aminobutanoate + NADPH + H+ (R01986, EC 1.2.1.3). Catalysed by aldehyde dehydrogenase (NAD+): 138729465; aldehyde dehydrogenase family 9 member A1: ALDH9A1.
- 4-Aminobutyraldehyde <=> 4-Aminobutanoate. 4-Aminobutyraldehyde + NAD+ + H2O <=> 4-Aminobutanoate + NADH + H+ (R02549, EC 1.2.1.3). Catalysed by aldehyde dehydrogenase (NAD+): 138729465; aldehyde dehydrogenase family 9 member A1: ALDH9A1.
- Spermidine <=> Spermine. S-Adenosylmethioninamine + Spermidine <=> 5'-Methylthioadenosine + Spermine (R02869, EC 2.5.1.22). Catalysed by spermine synthase: SMS (138729739).
- 5-Hydroxy-L-tryptophan <=> 5-Hydroxy-N-formylkynurenine. 5-Hydroxy-L-tryptophan + Oxygen <=> 5-Hydroxy-N-formylkynurenine (R02702, EC 1.13.11.52). Catalysed by indoleamine 2,3-dioxygenase: 138731563.
- L-Noradrenaline <=> 3,4-Dihydroxymandelaldehyde. L-Noradrenaline + H2O + Oxygen <=> 3,4-Dihydroxymandelaldehyde + Ammonia + Hydrogen peroxide (R02532, EC 1.4.3.4). Catalysed by monoamine oxidase: 138728989, MAOB.
- 3,4-Dihydroxymandelaldehyde <=> L-Adrenaline. L-Adrenaline + H2O + Oxygen <=> 3,4-Dihydroxymandelaldehyde + Methylamine + Hydrogen peroxide (R02919, EC 1.4.3.4). Catalysed by monoamine oxidase: 138728989, MAOB.
- L-Adrenaline <=> L-Metanephrine. S-Adenosyl-L-methionine + L-Adrenaline <=> S-Adenosyl-L-homocysteine + L-Metanephrine (R02920, EC 2.1.1.6). Catalysed by catechol O-methyltransferase: COMT.
- L-Metanephrine <=> 3-Methoxy-4-hydroxyphenylglycolaldehyde. L-Metanephrine + H2O + Oxygen <=> 3-Methoxy-4-hydroxyphenylglycolaldehyde + Hydrogen peroxide + Methylamine (R04894, EC 1.4.3.4). Catalysed by monoamine oxidase: 138728989, MAOB.
- 3-Methoxy-4-hydroxyphenylglycolaldehyde <=> 3-Methoxy-4-hydroxymandelate. 3-Methoxy-4-hydroxyphenylglycolaldehyde + NAD+ + H2O <=> 3-Methoxy-4-hydroxymandelate + NADH + H+ (R04891, EC 1.2.1.5). Catalysed by aldehyde dehydrogenase (NAD(P)+): 138720858.
- 3-Methoxy-4-hydroxyphenylglycolaldehyde <=> 3-Methoxy-4-hydroxymandelate. 3-Methoxy-4-hydroxyphenylglycolaldehyde + NADP+ + H2O <=> 3-Methoxy-4-hydroxymandelate + NADPH + H+ (R04892, EC 1.2.1.5). Catalysed by aldehyde dehydrogenase (NAD(P)+): 138720858.
- 3,4-Dihydroxymandelaldehyde <=> 3,4-Dihydroxyphenylethyleneglycol. 3,4-Dihydroxyphenylethyleneglycol + NAD+ <=> 3,4-Dihydroxymandelaldehyde + NADH + H+ (R04880, EC 1.1.1.1). Catalysed by S-(hydroxymethyl)glutathione dehydrogenase / alcohol dehydrogenase: 138719961.
- 3,4-Dihydroxyphenylethyleneglycol <=> 3-Methoxy-4-hydroxyphenylethyleneglycol. S-Adenosyl-L-methionine + 3,4-Dihydroxyphenylethyleneglycol <=> S-Adenosyl-L-homocysteine + 3-Methoxy-4-hydroxyphenylethyleneglycol (R04881, EC 2.1.1.6). Catalysed by catechol O-methyltransferase: COMT.
- 3,4-Dihydroxymandelaldehyde <=> 3,4-Dihydroxymandelate. 3,4-Dihydroxymandelaldehyde + NAD+ + H2O <=> 3,4-Dihydroxymandelate + NADH + H+ (R04882, EC 1.2.1.5). Catalysed by aldehyde dehydrogenase (NAD(P)+): 138720858.
- 3,4-Dihydroxymandelate <=> 3-Methoxy-4-hydroxymandelate. S-Adenosyl-L-methionine + 3,4-Dihydroxymandelate <=> S-Adenosyl-L-homocysteine + 3-Methoxy-4-hydroxymandelate (R04887, EC 2.1.1.6). Catalysed by catechol O-methyltransferase: COMT.
- 3,4-Dihydroxymandelaldehyde <=> 3,4-Dihydroxymandelate. 3,4-Dihydroxymandelaldehyde + NADP+ + H2O <=> 3,4-Dihydroxymandelate + NADPH + H+ (R04883, EC 1.2.1.5). Catalysed by aldehyde dehydrogenase (NAD(P)+): 138720858.
- L-Noradrenaline <=> L-Normetanephrine. S-Adenosyl-L-methionine + L-Noradrenaline <=> S-Adenosyl-L-homocysteine + L-Normetanephrine (R02534, EC 2.1.1.6). Catalysed by catechol O-methyltransferase: COMT.
- L-Normetanephrine <=> 3-Methoxy-4-hydroxyphenylglycolaldehyde. L-Normetanephrine + H2O + Oxygen <=> 3-Methoxy-4-hydroxyphenylglycolaldehyde + Ammonia + Hydrogen peroxide (R04893, EC 1.4.3.4). Catalysed by monoamine oxidase: 138728989, MAOB.
- 3'-Phosphoadenylyl sulfate <=> Adenylyl sulfate. 3'-Phosphoadenylyl sulfate + H2O <=> Adenylyl sulfate + Orthophosphate (R00508, EC 3.1.3.7). Catalysed by 3'(2'), 5'-bisphosphate nucleotidase: BPNT1 (138718303); Golgi-resident PAP phosphatase: BPNT2 (138719144).
- D-Galactose <=> Galactitol. D-Galactose + NADH + H+ <=> Galactitol + NAD+ (R01093, EC 1.1.1.21). Catalysed by aldehyde reductase: 138722893, 138722914.
